One subsystem of 820.5511 (emmamglass/PATHGENN), a genome-scale metabolic model of Bacteroides uniformis: 42 reactions.
The model file names no subsystems; reactions are grouped by the subsystem or pathway that their identifiers have in BiGG, VMH, KEGG or MetaCyc, so a group may be only a fragment of its pathway.

reaction | equation | compartment | EC | gene rule | PMID
Trans-Rxnavi-26458.Ce.Brachyexp.Adenosine_Adenosine | Adenosine [extracellular] <-> Adenosine [cytosol] | several | - | - | -
sulfate transport exchange via proton symport | H+ [extracellular] + Sulfite [extracellular] <-> H+ [cytosol] + Sulfite [cytosol] | several | - | - | -
Pantothenate transport via diffusion (extracellular to periplasm) | PAN [extracellular] <-> PAN [cytosol] | several | - | - | -
Chloride/Proton Antiport | 2 Cl- [extracellular] + H+ [extracellular] <-> H+ [cytosol] + 2 Cl- [cytosol] | several | - | - | -
JM_Cre_733 | Oxaloacetate [extracellular] + Citrate [extracellular] + H+ [extracellular] <-> Oxaloacetate [cytosol] + H+ [cytosol] + Citrate [cytosol] | several | - | - | -
Glucose-6-phosphate transport via phosphate antiport | D-glucose-6-phosphate [extracellular] + 2 Phosphate [extracellular] <-> 2 Phosphate [cytosol] + D-glucose-6-phosphate [cytosol] | several | - | - | -
D-Glucose 6-phosphate transport via proton symport | H+ [extracellular] + D-glucose-6-phosphate [extracellular] <-> H+ [cytosol] + D-glucose-6-phosphate [cytosol] | several | - | - | -
Oxaloacetate Decarboxylase (na pump) | 2 Na+ [extracellular] + Oxaloacetate [extracellular] + H+ [extracellular] <-> CO2 [cytosol] + Pyruvate [cytosol] + 2 Na+ [cytosol] | several | - | - | -
Cotransport of L-histidine and H+ | 2 H+ [extracellular] + 2 L-Histidine [extracellular] <-> 2 H+ [cytosol] + 2 L-Histidine [cytosol] | several | - | - | -
manganese transport in via permease (no H+) | Mn2+ [extracellular] <-> Mn2+ [cytosol] | several | - | - | -
TRANS-RXN-227.cm | Citrulline [extracellular] <-> Citrulline [cytosol] | several | - | - | -
deoxycytidine transport via diffusion (extracellular to periplasm) | Deoxycytidine [extracellular] <-> Deoxycytidine [cytosol] | several | - | - | -
Riboflavin permease | Riboflavin [extracellular] <-> Riboflavin [cytosol] | several | - | - | -
L-proline transport via diffusion (extracellular to periplasm) | L-Proline [extracellular] <-> L-Proline [cytosol] | several | - | - | -
Nonpolar-Amino-Acid-Transporting Atpase | L-Valine [extracellular] + H2O [extracellular] + ATP [cytosol] -> ADP [cytosol] + Phosphate [cytosol] + H+ [cytosol] + L-Valine [cytosol] | several | 3.6.3.22 | - | -
Mg2+-Importing Atpase | Mg [extracellular] + H2O [extracellular] + ATP [cytosol] -> ADP [cytosol] + Phosphate [cytosol] + H+ [cytosol] + Mg [cytosol] | several | 3.6.3.2, 7.2.2.m | - | -
Thiamine Transport Via Abc System | Thiamin [extracellular] + H2O [extracellular] + ATP [cytosol] -> ADP [cytosol] + Phosphate [cytosol] + H+ [cytosol] + Thiamin [cytosol] | several | 7.6.2.p | - | -
Sulfite Reductase (methylmenaquinone) | 3 methymenaquinol 7 [extracellular] + Sulfite [extracellular] <-> 3 methylmenaquinone 7 [cytosol] + 3 H2O [cytosol] + H2S [cytosol] | several | - | - | -
Tetrathionate Reductase | Tetrathionate [extracellular] + methymenaquinol 7 [extracellular] <-> 2 H2S2O3 [cytosol] + methylmenaquinone 7 [cytosol] | several | - | - | -
Folate Transport (Plasma Membrane) | Folate [extracellular] <-> Folate [cytosol] | several | - | - | -
Cotransport of L-methionine and H+ | 2 L-Methionine [extracellular] + 2 H+ [extracellular] <-> 2 L-Methionine [cytosol] + 2 H+ [cytosol] | several | - | - | -
Vitamin B6 Transport (Plasma Membrane) | Pyridoxol [extracellular] <-> Pyridoxol [cytosol] | several | - | - | -
Fructose transport via PEP:Pyr PTS (f6p generating) | Phosphoenolpyruvate [cytosol] + D-Fructose [extracellular] -> Pyruvate [cytosol] + D-fructose-6-phosphate [cytosol] | several | - | - | -
Nonpolar-Amino-Acid-Transporting Atpase | H2O [extracellular] + ATP [cytosol] + L-Tryptophan [extracellular] -> ADP [cytosol] + Phosphate [cytosol] + L-Tryptophan [cytosol] + H+ [cytosol] | several | 3.6.3.22 | - | -
tryptophan uptake | L-Tryptophan [extracellular] <-> L-Tryptophan [cytosol] | several | - | - | -
Cotransport of L-leucine and H+ | 2 L-Leucine [extracellular] + 2 H+ [extracellular] <-> 2 H+ [cytosol] + 2 L-Leucine [cytosol] | several | - | - | -
Light_rxn_1 | 2 NADPH [cytosol] + O2 [cytosol] + 14 H+ [cytosol] -> 2 H2O [extracellular] + 2 NADP [cytosol] + 12 H+ [extracellular] | several | - | - | -
calcium efflux  via ABC system | H2O [extracellular] + ATP [cytosol] + Ca2+ [extracellular] <-> ADP [cytosol] + Phosphate [cytosol] + Ca2+ [cytosol] + H+ [cytosol] | several | 3.6.3.-, 3.6.3.8, 7.2.2.h | - | -
Rxnbwi-115367.Ce | Co2+ [extracellular] + H2O [extracellular] + ATP [cytosol] <-> ADP [cytosol] + Phosphate [cytosol] + H+ [cytosol] + Co2+ [cytosol] | several | - | - | -
Biotin ABC transporter | BIOT [extracellular] + H2O [extracellular] + ATP [cytosol] -> ADP [cytosol] + Phosphate [cytosol] + H+ [cytosol] + BIOT [cytosol] | several | - | - | -
L-tyrosine transport via diffusion (extracellular to periplasm) | L-Tyrosine [extracellular] <-> L-Tyrosine [cytosol] | several | - | - | -
Cotransport of L-phenylalanine and H+ | 2 L-Phenylalanine [extracellular] + 2 H+ [extracellular] <-> 2 L-Phenylalanine [cytosol] + 2 H+ [cytosol] | several | - | - | -
Cotransport of L-serine and H+ | 2 L-Serine [extracellular] + 2 H+ [extracellular] <-> 2 L-Serine [cytosol] + 2 H+ [cytosol] | several | - | - | -
aspartate-glutamate peroxisomal shuttle | L-Glutamate [extracellular] + L-Aspartate [extracellular] <-> L-Glutamate [cytosol] + L-Aspartate [cytosol] | several | - | - | -
Cotransport of L-alanine and H+ | 2 L-Alanine [extracellular] + 2 H+ [extracellular] <-> 2 L-Alanine [cytosol] + 2 H+ [cytosol] | several | - | - | -
L-threonine transport via diffusion (extracellular to periplasm) | L-Threonine [extracellular] <-> L-Threonine [cytosol] | several | - | - | -
sodium independent glutamine/arginine exchange | L-Arginine [extracellular] + L-Glutamine [extracellular] <-> L-Arginine [cytosol] + L-Glutamine [cytosol] | several | - | - | -
Trans-Rxnbwi-115637.Ce.Maizeexp.Ile_Ile | H+ [extracellular] + L-Isoleucine [extracellular] <-> H+ [cytosol] + L-Isoleucine [cytosol] | several | - | - | -
Cotransport of L-glycine and H+ | 2 Glycine [extracellular] + 2 H+ [extracellular] <-> 2 Glycine [cytosol] + 2 H+ [cytosol] | several | - | - | -
Cotransport of L-cysteine and H+ | 2 H+ [extracellular] + 2 L-Cysteine [extracellular] <-> 2 H+ [cytosol] + 2 L-Cysteine [cytosol] | several | - | - | -
L-asparagine transport via ABC system (periplasm) | H2O [extracellular] + ATP [cytosol] + L-Asparagine [extracellular] -> ADP [cytosol] + Phosphate [cytosol] + H+ [cytosol] + L-Asparagine [cytosol] | several | 3.6.3.21 | - | -
L-Lysine Transport Out Via Proton Antiport Reversible | L-Lysine [extracellular] + H+ [extracellular] <-> L-Lysine [cytosol] + H+ [cytosol] | several | - | - | -

Subsystem: Transport